A KEGG organism pathway
Organism: Bacillus thuringiensis HD-771 (Prokaryotes > Bacteria > Bacilli > Bacillus)
Projected from a reference pathway through KEGG orthologs, so not all of it need apply to this organism.

Reaction sequence 1
(1) Nitrate <=> Nitrite. Nitrite + Acceptor + H2O <=> Nitrate + Reduced acceptor (R00798, EC 1.7.99.-). Catalysed by nitrate reductase / nitrite oxidoreductase, alpha subunit: narG (BTG_09295); nitrate reductase / nitrite oxidoreductase, beta subunit: narH (BTG_09290); nitrate reductase gamma subunit: BTG_09280.
(2) Nitrite => Ammonia. Ammonia + 2 H2O + 6 Oxidized ferredoxin <=> Nitrite + 6 Reduced ferredoxin + 6 H+ (R00790, EC 1.7.7.1). Catalysed by ferredoxin-nitrite reductase: BTG_13620. Alternatively: Ammonia + 3 NAD+ + 2 H2O <=> Nitrite + 3 NADH + 3 H+ (R00787, EC 1.7.1.4). Catalysed by nitrite reductase [NAD(P)H] small subunit: BTG_09210; nitrite reductase [NAD(P)H] large subunit: BTG_09205. Alternatively: Ammonia + 3 NADP+ + 2 H2O <=> Nitrite + 3 NADPH + 3 H+ (R00789, EC 1.7.1.4). Catalysed by nitrite reductase [NAD(P)H] small subunit: BTG_09210; nitrite reductase [NAD(P)H] large subunit: BTG_09205.

Further reactions
Nitrate => Nitrite. Nitrate + Hydroquinone <=> Nitrite + Quinone + H2O (R09497, EC 1.7.5.1). Catalysed by nitrate reductase / nitrite oxidoreductase, alpha subunit: narG; nitrate reductase / nitrite oxidoreductase, beta subunit: narH; nitrate reductase gamma subunit: BTG_09280.
Carbamoyl phosphate => Carbamate. ATP + Carbamate <=> ADP + Carbamoyl phosphate (R01395, EC 2.7.2.2). Catalysed by carbamate kinase: BTG_19050.
Ammonia => L-Glutamine. ATP + L-Glutamate + Ammonia <=> ADP + Orthophosphate + L-Glutamine (R00253, EC 6.3.1.2). Catalysed by glutamine synthetase: BTG_00885.
L-Glutamate <=> Ammonia. L-Glutamate + NAD+ + H2O <=> 2-Oxoglutarate + Ammonia + NADH + H+ (R00243, EC 1.4.1.2). Catalysed by glutamate dehydrogenase: BTG_13290.
L-Glutamate <=> Ammonia. L-Glutamate + NADP+ + H2O <=> 2-Oxoglutarate + Ammonia + NADPH + H+ (R00248, EC 1.4.1.13). Catalysed by glutamate synthase (NADPH) large chain: BTG_18520.
L-Glutamine => L-Glutamate. 2 L-Glutamate + NADP+ <=> L-Glutamine + 2-Oxoglutarate + NADPH + H+ (R00114, EC 1.4.1.13). Catalysed by glutamate synthase (NADPH) large chain: BTG_18520.
CO2 => HCO3-. HCO3- + H+ <=> CO2 + H2O (R10092, EC 4.2.1.1). Catalysed by carbonic anhydrase: BTG_23160, BTG_24835.
HCO3- + Cyanate => Carbamate. Cyanate + H+ + HCO3- <=> CO2 + Carbamate (R03546, EC 4.2.1.104). Catalysed by cyanate lyase: BTG_23155.
Hydroxylamine => Ammonia. Ammonia + NAD+ + H2O <=> Hydroxylamine + NADH + H+ (R00143, EC 1.7.99.1). Catalysed by hydroxylamine reductase: BTG_02380.
2-Nitropropane => Nitrite. Ethylnitronate + Oxygen + Reduced FMN <=> Acetaldehyde + Nitrite + FMN + H2O (R00025, EC 1.13.12.16). Catalysed by nitronate monooxygenase: BTG_13905.
Formamide => Ammonia + Formate. Formamide + H2O <=> Formate + Ammonia (R00524, EC 3.5.1.49). Catalysed by formamidase: amiF (BTG_29735).

Other genes on the map
BTG_09245: MFS transporter, NNP family, nitrate/nitrite transporter [K02575]

Name of this pathway: Nitrogen metabolism - Bacillus thuringiensis HD-771
KEGG pathway bti00910
Class: Metabolism > Energy metabolism

The biological process of the nitrogen cycle is a complex interplay among different microorganisms catalyzing different reactions, where nitrogen is found in various oxidation states ranging from +5 in nitrate to -3 in ammonia. The core nitrogen cycle involves four reduction pathways and two oxidation pathways. Nitrogen fixation is the process of reducing atmospheric molecular nitrogen to ammonia, a biologically useful reduced form incorporated into amino acids and other vital compounds. The ability of fixing atmospheric nitrogen by the nitrogenase enzyme complex is present in restricted prokaryotes (diazotrophs). The other reduction pathways are assimilatory nitrate reduction and dissimilatory nitrate reduction both for conversion to ammonia, and denitrification. Denitrification is a respiration in which nitrate or nitrite is reduced as a terminal electron acceptor under low oxygen or anoxic conditions, producing gaseous nitrogen compounds (N2, NO and N2O) to the atmosphere. The two oxidation pathways are nitrification and anaerobic ammonium oxidation (anammox). Nitrification is the oxidation of ammonia (NH3) with oxygen into nitrite followed by the oxidation of nitrite into nitrate. The first step is performed by ammonia-oxidizing microorganisms (e.g., Nitrosomonas and Nitrosococcus) and the second step by nitrite-oxidizing microorganisms (e.g., Nitrobacter). Anammox is a biochemical process of oxidizing ammonium (NH4+) into dinitrogen gas (N2) using nitrite as an electron acceptor. It occurs in the anammoxosome, a membrane bound compartment inside the cytoplasm, of anammox bacteria (e.g., Planctomycetes).
